One subsystem of AGORA2 Helicobacter pylori N6, a genome-scale metabolic model of Helicobacter pylori N6, version 2.01: 9 reactions and 9 genes.
Reactions are grouped by the subsystem they have in other AGORA2 strains.

1. L-alanine dehydrogenase, EC 1.4.1.1
   L-alanine + H2O + NAD+ -> H+ + NADH + Ammonium + Pyruvate  (cytoplasm)
   Genes: 102616.3.1065.peg

2. Alanine Racemase, EC 5.1.1.1
   L-alanine <-> D-alanine  (cytoplasm)
   Genes: 102616.3.303.peg

3. D-alanine--D-alanine ligase (EC 6.3.2.4)
   2 D-alanine + ATP -> ADP + D-Alanyl-D-alanine + H+ + phosphate  (cytoplasm)

4. D-Amino acid dehydrogenase, EC 1.4.99.1
   D-alanine + FAD + H2O -> FADH2 + Ammonium + Pyruvate  (cytoplasm)
   Genes: HPN6_RS01460

5. Argininosuccinate Lyase, EC 4.3.2.1
   N(omega)-(L-Arginino)succinate <-> L-arginine + Fumarate  (cytoplasm)
   Genes: 102616.3.847_25.peg

6. L Aspartate ammonia ligase ADP forming, irreversible
   L-aspartate + ATP + Ammonium -> ADP + L-asparagine + H+ + phosphate  (cytoplasm)
   Genes: WP_001197144.1

7. L-Asparagine Amidohydrolase / Cyanoamino Acid Metabolism / Nitrogen Metabolism Ec:3.5.1.1 Ec:3.5.1.38
   L-asparagine + H2O -> L-aspartate + Ammonium  (cytoplasm)
   Genes: 102616.3.1227_15.peg

8. L-aspartase, EC 4.3.1.1
   L-aspartate -> Fumarate + Ammonium  (cytoplasm)
   Genes: HPN6_RS02535 or WP_001217491.1

9. Aspartate Transaminase, EC 2.6.1.1
   2-Oxoglutarate + L-aspartate <-> L-glutamate + Oxaloacetate  (cytoplasm)
   Genes: 102616.3.1101.peg

Genes: 102616.3.1065.peg, 102616.3.303.peg, 102616.3.847_25.peg, WP_001197144.1, HPN6_RS02535, WP_001217491.1, 102616.3.1101.peg, HPN6_RS01460, 102616.3.1227_15.peg

Subsystem: Alanine and aspartate metabolism